Pathway: Selenocompound metabolism - Edwardsiella piscicida C07-087
KEGG pathway etc00450
Organism: Edwardsiella piscicida C07-087 (Prokaryotes > Bacteria > Enterobacteria > Edwardsiella)
Projected from a reference pathway through KEGG orthologs, so not all of it need apply to this organism.
Class: Metabolism > Metabolism of other amino acids

Reactions:
- Hydrogen selenide => Selenophosphoric acid. ATP + Hydrogen selenide + H2O <=> AMP + Selenophosphoric acid + Orthophosphate (R03595, EC 2.7.9.3). Catalysed by selenide, water dikinase: ETAC_07015.
- L-Seryl-tRNA(Sec) + Selenophosphoric acid => L-Selenocysteinyl-tRNA(Sec). L-Seryl-tRNA(Sec) + Selenophosphoric acid <=> L-Selenocysteinyl-tRNA(Sec) + Orthophosphate (R08219, EC 2.9.1.1). Catalysed by L-seryl-tRNA(Ser) seleniumtransferase: ETAC_14875.
- Se-Methyl-L-selenocysteine => Methaneselenol. Se-Methyl-L-selenocysteine + H2O <=> Pyruvate + Ammonia + Methaneselenol (R09366, EC 4.4.1.1). Catalysed by cystathionine gamma-lyase: ETAC_08815.
- L-Selenocysteine => L-Selenocystathionine. O-Phosphorylhomoserine + L-Selenocysteine <=> L-Selenocystathionine + Orthophosphate (R04944, EC 2.5.1.48). Catalysed by cystathionine gamma-synthase: ETAC_16270.
- L-Selenocystathionine => Selenohomocysteine. L-Selenocystathionine + H2O <=> Selenohomocysteine + Ammonia + Pyruvate (R04941, EC 4.4.1.13). Catalysed by cysteine-S-conjugate beta-lyase: ETAC_05025; cysteine-S-conjugate beta-lyase: ETAC_04635, ETAC_06700.
- Selenohomocysteine => L-Selenomethionine. Selenohomocysteine + 5-Methyltetrahydropteroyltri-L-glutamate <=> L-Selenomethionine + Tetrahydropteroyltri-L-glutamate (R09365, EC 2.1.1.13, 2.1.1.14). Catalysed by 5-methyltetrahydrofolate--homocysteine methyltransferase: metH (ETAC_00845); 5-methyltetrahydropteroyltriglutamate--homocysteine methyltransferase: ETAC_00565.
- L-Selenomethionine => Methaneselenol. L-Selenomethionine + H2O <=> Methaneselenol + Ammonia + 2-Oxobutanoate (R04770, EC 4.4.1.1). Catalysed by cystathionine gamma-lyase: ETAC_08815.
- L-Selenomethionine => Selenomethionyl-tRNA(Met). ATP + L-Selenomethionine + tRNA(Met) <=> AMP + Diphosphate + Selenomethionyl-tRNA(Met) (R04773, EC 6.1.1.10). Catalysed by methionyl-tRNA synthetase: metG (ETAC_05640).
- L-Selenocysteine => L-Selenocystathionine. O-Succinyl-L-homoserine + L-Selenocysteine <=> L-Selenocystathionine + Succinate (R04946, EC 2.5.1.48). Catalysed by cystathionine gamma-synthase: ETAC_16270.
- Selenate => Selenite. Selenite + H2O + Ferricytochrome c <=> Selenate + Ferrocytochrome c (R07229, EC 1.97.1.9). Catalysed by putative selenate reductase: ETAC_15100; putative selenate reductase molybdopterin-binding subunit: ETAC_15085; putative selenate reductase FAD-binding subunit: ETAC_15090.
- Selenite => Hydrogen selenide. Hydrogen selenide + 3 NADP+ + 3 H2O <=> Selenite + 3 NADPH + 5 H+ (R03596, EC 1.8.1.9). Catalysed by thioredoxin reductase (NADPH): ETAC_10450.
- Methylselenic acid => Methaneselenol. 2 NADPH + 2 H+ + Methylselenic acid <=> 2 NADP+ + 2 H2O + Methaneselenol (R09372, EC 1.8.1.9). Catalysed by thioredoxin reductase (NADPH): ETAC_10450.
